bin7.mdl (vicru93/Community-scale-metabolic-modelling-in-AD): Pyrimidine metabolism
Organism: an organism or community that the file does not name
37 reactions and 27 genes.
The model file names no subsystems; reactions are grouped by the subsystem or pathway that their identifiers have in BiGG, VMH, KEGG or MetaCyc, so a group may be only a fragment of its pathway.

1. ATP:CMP phosphotransferase (rxn00364_c0), EC 2.7.4.25, 2.7.4.14
   ATP + CMP + H+ <=> ADP + CDP  (cytosol)
   Genes: bin7.fa_assembly.RAST.CDS.627_mRNA and bin7.fa_assembly.RAST.CDS.627

2. 2'-Deoxycytidine diphosphate:oxidized-thioredoxin 2'-oxidoreductase (rxn06076_c0), EC 1.17.4.1
   CDP + trdrd => H2O + dCDP + trdox  (cytosol)
   Genes: bin7.fa_assembly.RAST.CDS.419_mRNA and bin7.fa_assembly.RAST.CDS.419 and bin7.fa_assembly.RAST.CDS.420_mRNA and bin7.fa_assembly.RAST.CDS.420

3. ATP:dCMP phosphotransferase (rxn01219_c0), EC 2.7.4.25, 2.7.4.14
   ATP + H+ + dCMP <=> ADP + dCDP  (cytosol)
   Genes: bin7.fa_assembly.RAST.CDS.627_mRNA and bin7.fa_assembly.RAST.CDS.627

4. dCTP:cytidine 5'-phosphotransferase (rxn01705_c0), EC 2.7.1.48
   dCTP + Cytidine <=> CMP + H+ + dCDP  (cytosol)
   Genes: bin7.fa_assembly.RAST.CDS.1091 and bin7.fa_assembly.RAST.CDS.1091_mRNA

5. dCTP:uridine 5'-phosphotransferase (rxn01674_c0), EC 2.7.1.48
   Uridine + dCTP <=> H+ + UMP + dCDP  (cytosol)
   Genes: bin7.fa_assembly.RAST.CDS.1091 and bin7.fa_assembly.RAST.CDS.1091_mRNA

6. dATP:uridine 5'-phosphotransferase (rxn01129_c0), EC 2.7.1.48
   dATP + Uridine <=> H+ + UMP + dADP  (cytosol)
   Genes: bin7.fa_assembly.RAST.CDS.1091 and bin7.fa_assembly.RAST.CDS.1091_mRNA

7. dGTP:uridine 5'-phosphotransferase (rxn01370_c0), EC 2.7.1.48
   dGTP + Uridine <=> H+ + UMP + dGDP  (cytosol)
   Genes: bin7.fa_assembly.RAST.CDS.1091 and bin7.fa_assembly.RAST.CDS.1091_mRNA

8. ATP:UMP phosphotransferase (rxn00119_c0), EC 2.7.4.4, 2.7.4.14, 2.7.4.22
   ATP + H+ + UMP <=> ADP + UDP  (cytosol)
   Genes: bin7.fa_assembly.RAST.CDS.502

9. dUTP:uridine 5'-phosphotransferase (rxn01679_c0), EC 2.7.1.48
   Uridine + dUTP <=> H+ + UMP + dUDP  (cytosol)
   Genes: bin7.fa_assembly.RAST.CDS.1091 and bin7.fa_assembly.RAST.CDS.1091_mRNA

10. dUTP:cytidine 5'-phosphotransferase (rxn01706_c0), EC 2.7.1.48
   dUTP + Cytidine <=> CMP + H+ + dUDP  (cytosol)
   Genes: bin7.fa_assembly.RAST.CDS.1091 and bin7.fa_assembly.RAST.CDS.1091_mRNA

11. ATP:dUMP phosphotransferase (rxn01517_c0), EC 2.7.4.4, 2.7.4.9
   ATP + H+ + dUMP <=> ADP + dUDP  (cytosol)
   Genes: bin7.fa_assembly.RAST.CDS.569_mRNA and bin7.fa_assembly.RAST.CDS.569

12. dGTP:cytidine 5'-phosphotransferase (rxn01510_c0), EC 2.7.1.48
   dGTP + Cytidine <=> CMP + H+ + dGDP  (cytosol)
   Genes: bin7.fa_assembly.RAST.CDS.1091 and bin7.fa_assembly.RAST.CDS.1091_mRNA

13. dATP:cytidine 5'-phosphotransferase (rxn01128_c0), EC 2.7.1.48
   dATP + Cytidine <=> CMP + H+ + dADP  (cytosol)
   Genes: bin7.fa_assembly.RAST.CDS.1091 and bin7.fa_assembly.RAST.CDS.1091_mRNA

14. NADPH:oxidized-thioredoxin oxidoreductase (rxn05289_c0), EC 1.6.4.5, 1.8.1.9
   NADPH + H+ + trdox <=> NADP + trdrd  (cytosol)
   Genes: bin7.fa_assembly.RAST.CDS.28_mRNA and bin7.fa_assembly.RAST.CDS.28

15. 2'-Deoxyuridine 5'-triphosphate:oxydized-thioredoxin 2'-oxidoreductase (rxn05235_c0), EC 1.17.4.2
   CTP + trdrd => H2O + dCTP + trdox  (cytosol)
   Genes: bin7.fa_assembly.RAST.CDS.519_mRNA and bin7.fa_assembly.RAST.CDS.519

16. 2'-Deoxyuridine 5'-triphosphate:oxydized-thioredoxin 2'-oxidoreductase (rxn05236_c0), EC 1.17.4.2
   UTP + trdrd => H2O + dUTP + trdox  (cytosol)
   Genes: bin7.fa_assembly.RAST.CDS.519_mRNA and bin7.fa_assembly.RAST.CDS.519

17. 2'-Deoxyuridine 5'-diphosphate:oxidized-thioredoxin 2'-oxidoreductase (rxn06075_c0), EC 1.17.4.1
   UDP + trdrd => H2O + dUDP + trdox  (cytosol)
   Genes: bin7.fa_assembly.RAST.CDS.419_mRNA and bin7.fa_assembly.RAST.CDS.419 and bin7.fa_assembly.RAST.CDS.420_mRNA and bin7.fa_assembly.RAST.CDS.420

18. dCMP aminohydrolase (rxn01217_c0), EC 3.5.4.12
   H2O + H+ + dCMP => NH3 + dUMP  (cytosol)
   Genes: bin7.fa_assembly.RAST.CDS.376_mRNA and bin7.fa_assembly.RAST.CDS.376

19. 5,10-Methylenetetrahydrofolate:dUMP C-methyltransferase (rxn01520_c0), EC 2.1.1.45
   5-10-Methylenetetrahydrofolate + dUMP => dTMP + Dihydrofolate  (cytosol)
   Genes: bin7.fa_assembly.RAST.CDS.421_mRNA and bin7.fa_assembly.RAST.CDS.421

20. ATP:dTMP phosphotransferase (rxn01513_c0), EC 2.7.4.12, 2.7.4.13, 2.7.4.9
   ATP + H+ + dTMP <=> ADP + dTDP  (cytosol)
   Genes: bin7.fa_assembly.RAST.CDS.569_mRNA and bin7.fa_assembly.RAST.CDS.569

21. ATP:dTDP phosphotransferase (rxn01512_c0), EC 2.7.4.6
   ATP + dTDP => ADP + TTP  (cytosol)

22. dTTP:uridine 5'-phosphotransferase (rxn01516_c0), EC 2.7.1.48
   Uridine + TTP => H+ + UMP + dTDP  (cytosol)
   Genes: bin7.fa_assembly.RAST.CDS.1091 and bin7.fa_assembly.RAST.CDS.1091_mRNA

23. dTTP:cytidine 5'-phosphotransferase (rxn01515_c0), EC 2.7.1.48
   TTP + Cytidine => CMP + H+ + dTDP  (cytosol)
   Genes: bin7.fa_assembly.RAST.CDS.1091 and bin7.fa_assembly.RAST.CDS.1091_mRNA

24. 5,10-methylenetetrahydrofolate,NADPH:dUMP C-methyltransferase (rxn04464_c0), EC 2.1.1.148
   FAD + H+ + Tetrahydrofolate + dTMP => FADH2 + 5-10-Methylenetetrahydrofolate + dUMP  (cytosol)

25. Deoxycytidine aminohydrolase (rxn01800_c0), EC 3.5.4.14, 3.5.4.5
   H2O + H+ + Deoxycytidine => NH3 + Deoxyuridine  (cytosol)
   Genes: bin7.fa_assembly.RAST.CDS.201_mRNA and bin7.fa_assembly.RAST.CDS.201

26. deoxyuridine:orthophosphate 2-deoxy-D-ribosyltransferase (rxn01799_c0), EC 2.4.2.4, 2.4.2.23, 2.4.2.3, 2.4.2.1
   Phosphate + Deoxyuridine <=> Uracil + deoxyribose-1-phosphate  (cytosol)
   Genes: bin7.fa_assembly.RAST.CDS.342 and bin7.fa_assembly.RAST.CDS.342_mRNA

27. uracil hydro-lyase (adding D-ribose 5-phosphate;pseudouridine-5'-phosphate-forming) (rxn00776_c0), EC 4.2.1.70, 3.2.-.-
   Uracil + ribose-5-phosphate => H2O + Pseudouridine 5'-phosphate  (cytosol)
   Genes: bin7.fa_assembly.RAST.CDS.128 and bin7.fa_assembly.RAST.CDS.128_mRNA

28. Uridine:phosphate alpha-D-ribosyltransferase (rxn01366_c0), EC 2.4.2.3, 2.4.2.2
   Phosphate + Uridine <=> Uracil + Ribose 1-phosphate  (cytosol)
   Genes: bin7.fa_assembly.RAST.CDS.690 and bin7.fa_assembly.RAST.CDS.690_mRNA

29. Cytidine aminohydrolase (rxn01368_c0), EC 3.5.4.5
   H2O + H+ + Cytidine => NH3 + Uridine  (cytosol)
   Genes: bin7.fa_assembly.RAST.CDS.201_mRNA and bin7.fa_assembly.RAST.CDS.201

30. UTP:uridine 5'-phosphotransferase (rxn00712_c0), EC 2.7.1.48
   UTP + Uridine => UDP + H+ + UMP  (cytosol)
   Genes: bin7.fa_assembly.RAST.CDS.1091 and bin7.fa_assembly.RAST.CDS.1091_mRNA

31. Carbamoyl-phosphate:L-aspartate carbamoyltransferase (rxn01018_c0), EC 2.1.3.2
   Carbamoylphosphate + L-Aspartate => Phosphate + H+ + N-Carbamoyl-L-aspartate  (cytosol)

32. (S)-Dihydroorotate amidohydrolase (rxn01465_c0), EC 3.5.2.3
   N-Carbamoyl-L-aspartate + H+ => S-Dihydroorotate + H2O  (cytosol)

33. (S)-dihydroorotate:NAD+ oxidoreductase (rxn01361_c0), EC 1.3.1.14, 1.3.3.2
   NAD + S-Dihydroorotate => NADH + H+ + Orotate  (cytosol)

34. Orotidine-5'-phosphate:diphosphate phospho-alpha-D-ribosyl-transferase (rxn01362_c0), EC 2.4.2.10
   Orotate + PRPP => PPi + H+ + Orotidylic acid  (cytosol)

35. orotidine-5'-phosphate carboxy-lyase (UMP-forming) (rxn00710_c0), EC 4.1.1.23
   Orotidylic acid + H+ => CO2 + UMP  (cytosol)

36. ATP:UDP phosphotransferase (rxn00117_c0), EC 2.7.4.6
   ATP + UDP => ADP + UTP  (cytosol)

37. UTP:ammonia ligase(ADP-forming) (rxn00410_c0), EC 6.3.4.2
   ATP + NH3 + UTP => ADP + Phosphate + CTP + 2 H+  (cytosol)

Genes: bin7.fa_assembly.RAST.CDS.627_mRNA, bin7.fa_assembly.RAST.CDS.627, bin7.fa_assembly.RAST.CDS.1091, bin7.fa_assembly.RAST.CDS.1091_mRNA, bin7.fa_assembly.RAST.CDS.519_mRNA, bin7.fa_assembly.RAST.CDS.519, bin7.fa_assembly.RAST.CDS.376_mRNA, bin7.fa_assembly.RAST.CDS.376, bin7.fa_assembly.RAST.CDS.128, bin7.fa_assembly.RAST.CDS.128_mRNA, bin7.fa_assembly.RAST.CDS.690, bin7.fa_assembly.RAST.CDS.690_mRNA, bin7.fa_assembly.RAST.CDS.569_mRNA, bin7.fa_assembly.RAST.CDS.569, bin7.fa_assembly.RAST.CDS.201_mRNA, bin7.fa_assembly.RAST.CDS.201, bin7.fa_assembly.RAST.CDS.419_mRNA, bin7.fa_assembly.RAST.CDS.419, bin7.fa_assembly.RAST.CDS.420_mRNA, bin7.fa_assembly.RAST.CDS.420, bin7.fa_assembly.RAST.CDS.502, bin7.fa_assembly.RAST.CDS.342, bin7.fa_assembly.RAST.CDS.342_mRNA, bin7.fa_assembly.RAST.CDS.28_mRNA, bin7.fa_assembly.RAST.CDS.28, bin7.fa_assembly.RAST.CDS.421_mRNA, bin7.fa_assembly.RAST.CDS.421